# Metabolic pathways - Clostridium beijerinckii NCIMB 14988 (part 1 of 7)
KEGG pathway cbei01100
Organism: Clostridium beijerinckii NCIMB 14988 (Prokaryotes > Bacteria > Clostridia > Clostridium)
Projected from a reference pathway through KEGG orthologs, so not all of it need apply to this organism.
Class: Pathway map

[Fatty acid biosynthesis, elongation (module M00083, complete in this genome)]
1) Acetyl-[acyl-carrier protein] + Malonyl-[acyl-carrier protein] <=> Acetoacetyl-[acp]. Acetyl-[acyl-carrier protein] + Malonyl-[acyl-carrier protein] <=> Acetoacetyl-[acp] + CO2 + Acyl-carrier protein (R04355, EC 2.3.1.179). Catalysed by 3-oxoacyl-[acyl-carrier-protein] synthase II: LF65_01128, LF65_04489.
2) Acetoacetyl-[acp] <=> (3R)-3-Hydroxybutanoyl-[acyl-carrier protein]. (3R)-3-Hydroxybutanoyl-[acyl-carrier protein] + NADP+ <=> Acetoacetyl-[acp] + NADPH + H+ (R04533, EC 1.1.1.100). Catalysed by 3-oxoacyl-[acyl-carrier protein] reductase: LF65_01127, LF65_02189, LF65_03134, LF65_04398.
3) (3R)-3-Hydroxybutanoyl-[acyl-carrier protein] <=> But-2-enoyl-[acyl-carrier protein]. (3R)-3-Hydroxybutanoyl-[acyl-carrier protein] <=> But-2-enoyl-[acyl-carrier protein] + H2O (R04428, EC 4.2.1.59). Catalysed by 3-hydroxyacyl-[acyl-carrier-protein] dehydratase: LF65_01130.
4) But-2-enoyl-[acyl-carrier protein] <=> Butyryl-[acp]. Butyryl-[acp] + NAD+ <=> But-2-enoyl-[acyl-carrier protein] + NADH + H+ (R04429, EC 1.3.1.9). Catalysed by enoyl-[acyl-carrier protein] reductase / trans-2-enoyl-CoA reductase (NAD+): LF65_02396; enoyl-[acyl-carrier protein] reductase II: LF65_01125.
5) Butyryl-[acp] + Malonyl-[acyl-carrier protein] <=> 3-Oxohexanoyl-[acp]. Butyryl-[acp] + Malonyl-[acyl-carrier protein] <=> 3-Oxohexanoyl-[acp] + CO2 + Acyl-carrier protein (R04952, EC 2.3.1.179). Catalysed by 3-oxoacyl-[acyl-carrier-protein] synthase II: LF65_01128, LF65_04489.
6) 3-Oxohexanoyl-[acp] <=> (3R)-3-Hydroxyhexanoyl-[acyl-carrier protein]. (3R)-3-Hydroxyhexanoyl-[acyl-carrier protein] + NADP+ <=> 3-Oxohexanoyl-[acp] + NADPH + H+ (R04953, EC 1.1.1.100). Catalysed by 3-oxoacyl-[acyl-carrier protein] reductase: LF65_01127, LF65_02189, LF65_03134, LF65_04398.
7) (3R)-3-Hydroxyhexanoyl-[acyl-carrier protein] <=> trans-Hex-2-enoyl-[acp]. (3R)-3-Hydroxyhexanoyl-[acyl-carrier protein] <=> trans-Hex-2-enoyl-[acp] + H2O (R04954, EC 4.2.1.59). Catalysed by 3-hydroxyacyl-[acyl-carrier-protein] dehydratase: LF65_01130.
8) trans-Hex-2-enoyl-[acp] <=> Hexanoyl-[acp]. Hexanoyl-[acp] + NAD+ <=> trans-Hex-2-enoyl-[acp] + NADH + H+ (R04955, EC 1.3.1.9). Catalysed by enoyl-[acyl-carrier protein] reductase / trans-2-enoyl-CoA reductase (NAD+): LF65_02396; enoyl-[acyl-carrier protein] reductase II: LF65_01125.
9) Hexanoyl-[acp] + Malonyl-[acyl-carrier protein] <=> 3-Oxooctanoyl-[acp]. Hexanoyl-[acp] + Malonyl-[acyl-carrier protein] <=> 3-Oxooctanoyl-[acp] + CO2 + Acyl-carrier protein (R04957, EC 2.3.1.179). Catalysed by 3-oxoacyl-[acyl-carrier-protein] synthase II: LF65_01128, LF65_04489.
10) 3-Oxooctanoyl-[acp] <=> (3R)-3-Hydroxyoctanoyl-[acyl-carrier protein]. (3R)-3-Hydroxyoctanoyl-[acyl-carrier protein] + NADP+ <=> 3-Oxooctanoyl-[acp] + NADPH + H+ (R04536, EC 1.1.1.100). Catalysed by 3-oxoacyl-[acyl-carrier protein] reductase: LF65_01127, LF65_02189, LF65_03134, LF65_04398.
11) (3R)-3-Hydroxyoctanoyl-[acyl-carrier protein] <=> trans-Oct-2-enoyl-[acp]. (3R)-3-Hydroxyoctanoyl-[acyl-carrier protein] <=> trans-Oct-2-enoyl-[acp] + H2O (R04537, EC 4.2.1.59). Catalysed by 3-hydroxyacyl-[acyl-carrier-protein] dehydratase: LF65_01130.
12) trans-Oct-2-enoyl-[acp] <=> Octanoyl-[acp]. Octanoyl-[acp] + NAD+ <=> trans-Oct-2-enoyl-[acp] + NADH + H+ (R04958, EC 1.3.1.9). Catalysed by enoyl-[acyl-carrier protein] reductase / trans-2-enoyl-CoA reductase (NAD+): LF65_02396; enoyl-[acyl-carrier protein] reductase II: LF65_01125.
13) Octanoyl-[acp] + Malonyl-[acyl-carrier protein] <=> 3-Oxodecanoyl-[acp]. Octanoyl-[acp] + Malonyl-[acyl-carrier protein] <=> 3-Oxodecanoyl-[acp] + CO2 + Acyl-carrier protein (R04960, EC 2.3.1.179). Catalysed by 3-oxoacyl-[acyl-carrier-protein] synthase II: LF65_01128, LF65_04489.
14) 3-Oxodecanoyl-[acp] <=> (3R)-3-Hydroxydecanoyl-[acyl-carrier protein]. (3R)-3-Hydroxydecanoyl-[acyl-carrier protein] + NADP+ <=> 3-Oxodecanoyl-[acp] + NADPH (R04534, EC 1.1.1.100). Catalysed by 3-oxoacyl-[acyl-carrier protein] reductase: LF65_01127, LF65_02189, LF65_03134, LF65_04398.
15) (3R)-3-Hydroxydecanoyl-[acyl-carrier protein] <=> trans-Dec-2-enoyl-[acp]. (3R)-3-Hydroxydecanoyl-[acyl-carrier protein] <=> trans-Dec-2-enoyl-[acp] + H2O (R04535, EC 4.2.1.59). Catalysed by 3-hydroxyacyl-[acyl-carrier-protein] dehydratase: LF65_01130.
16) trans-Dec-2-enoyl-[acp] <=> Decanoyl-[acp]. Decanoyl-[acp] + NAD+ <=> trans-Dec-2-enoyl-[acp] + NADH + H+ (R04961, EC 1.3.1.9). Catalysed by enoyl-[acyl-carrier protein] reductase / trans-2-enoyl-CoA reductase (NAD+): LF65_02396; enoyl-[acyl-carrier protein] reductase II: LF65_01125.
17) Decanoyl-[acp] + Malonyl-[acyl-carrier protein] <=> 3-Oxododecanoyl-[acp]. Decanoyl-[acp] + Malonyl-[acyl-carrier protein] <=> 3-Oxododecanoyl-[acp] + CO2 + Acyl-carrier protein (R04963, EC 2.3.1.179). Catalysed by 3-oxoacyl-[acyl-carrier-protein] synthase II: LF65_01128, LF65_04489.
18) 3-Oxododecanoyl-[acp] <=> (3R)-3-Hydroxydodecanoyl-[acyl-carrier protein]. (3R)-3-Hydroxydodecanoyl-[acyl-carrier protein] + NADP+ <=> 3-Oxododecanoyl-[acp] + NADPH + H+ (R04964, EC 1.1.1.100). Catalysed by 3-oxoacyl-[acyl-carrier protein] reductase: LF65_01127, LF65_02189, LF65_03134, LF65_04398.
19) (3R)-3-Hydroxydodecanoyl-[acyl-carrier protein] <=> trans-Dodec-2-enoyl-[acp]. (3R)-3-Hydroxydodecanoyl-[acyl-carrier protein] <=> trans-Dodec-2-enoyl-[acp] + H2O (R04965, EC 4.2.1.59). Catalysed by 3-hydroxyacyl-[acyl-carrier-protein] dehydratase: LF65_01130.
20) trans-Dodec-2-enoyl-[acp] <=> Dodecanoyl-[acyl-carrier protein]. Dodecanoyl-[acyl-carrier protein] + NAD+ <=> trans-Dodec-2-enoyl-[acp] + NADH + H+ (R04724, EC 1.3.1.9). Catalysed by enoyl-[acyl-carrier protein] reductase / trans-2-enoyl-CoA reductase (NAD+): LF65_02396; enoyl-[acyl-carrier protein] reductase II: LF65_01125.
21) Dodecanoyl-[acyl-carrier protein] + Malonyl-[acyl-carrier protein] <=> 3-Oxotetradecanoyl-[acp]. Dodecanoyl-[acyl-carrier protein] + Malonyl-[acyl-carrier protein] <=> 3-Oxotetradecanoyl-[acp] + CO2 + Acyl-carrier protein (R04726, EC 2.3.1.179). Catalysed by 3-oxoacyl-[acyl-carrier-protein] synthase II: LF65_01128, LF65_04489.
22) 3-Oxotetradecanoyl-[acp] <=> (3R)-3-Hydroxytetradecanoyl-[acyl-carrier protein]. (3R)-3-Hydroxytetradecanoyl-[acyl-carrier protein] + NADP+ <=> 3-Oxotetradecanoyl-[acp] + NADPH + H+ (R04566, EC 1.1.1.100). Catalysed by 3-oxoacyl-[acyl-carrier protein] reductase: LF65_01127, LF65_02189, LF65_03134, LF65_04398.
23) (3R)-3-Hydroxytetradecanoyl-[acyl-carrier protein] <=> trans-Tetradec-2-enoyl-[acp]. (3R)-3-Hydroxytetradecanoyl-[acyl-carrier protein] <=> trans-Tetradec-2-enoyl-[acp] + H2O (R04568, EC 4.2.1.59). Catalysed by 3-hydroxyacyl-[acyl-carrier-protein] dehydratase: LF65_01130.
24) trans-Tetradec-2-enoyl-[acp] <=> Tetradecanoyl-[acp]. Tetradecanoyl-[acp] + NAD+ <=> trans-Tetradec-2-enoyl-[acp] + NADH + H+ (R04966, EC 1.3.1.9). Catalysed by enoyl-[acyl-carrier protein] reductase / trans-2-enoyl-CoA reductase (NAD+): LF65_02396; enoyl-[acyl-carrier protein] reductase II: LF65_01125.
25) Tetradecanoyl-[acp] + Malonyl-[acyl-carrier protein] <=> 3-Oxohexadecanoyl-[acp]. Tetradecanoyl-[acp] + Malonyl-[acyl-carrier protein] <=> 3-Oxohexadecanoyl-[acp] + CO2 + Acyl-carrier protein (R04968, EC 2.3.1.179). Catalysed by 3-oxoacyl-[acyl-carrier-protein] synthase II: LF65_01128, LF65_04489.
26) 3-Oxohexadecanoyl-[acp] <=> (3R)-3-Hydroxypalmitoyl-[acyl-carrier protein]. (3R)-3-Hydroxypalmitoyl-[acyl-carrier protein] + NADP+ <=> 3-Oxohexadecanoyl-[acp] + NADPH + H+ (R04543, EC 1.1.1.100). Catalysed by 3-oxoacyl-[acyl-carrier protein] reductase: LF65_01127, LF65_02189, LF65_03134, LF65_04398.
27) (3R)-3-Hydroxypalmitoyl-[acyl-carrier protein] <=> trans-Hexadec-2-enoyl-[acp]. (3R)-3-Hydroxypalmitoyl-[acyl-carrier protein] <=> trans-Hexadec-2-enoyl-[acp] + H2O (R04544, EC 4.2.1.59). Catalysed by 3-hydroxyacyl-[acyl-carrier-protein] dehydratase: LF65_01130.
28) trans-Hexadec-2-enoyl-[acp] <=> Hexadecanoyl-[acp]. Hexadecanoyl-[acp] + NAD+ <=> trans-Hexadec-2-enoyl-[acp] + NADH + H+ (R04969, EC 1.3.1.9). Catalysed by enoyl-[acyl-carrier protein] reductase / trans-2-enoyl-CoA reductase (NAD+): LF65_02396; enoyl-[acyl-carrier protein] reductase II: LF65_01125.

[Cobalamin biosynthesis, anaerobic, uroporphyrinogen III => sirohydrochlorin => cobyrinate a,c-diamide (module M00924, complete in this genome)]
1) Uroporphyrinogen III <=> Precorrin 2. 2 S-Adenosyl-L-methionine + Uroporphyrinogen III <=> 2 S-Adenosyl-L-homocysteine + Precorrin 2 (R03194, EC 2.1.1.107). Catalysed by uroporphyrinogen III methyltransferase / synthase: LF65_01418.
2) Precorrin 2 <=> Sirohydrochlorin. Precorrin 2 + NAD+ <=> Sirohydrochlorin + NADH + H+ (R03947, EC 1.3.1.76). Catalysed by precorrin-2 dehydrogenase: LF65_01416.
3) Sirohydrochlorin <=> Cobalt-sirohydrochlorin. Sirohydrochlorin + Cobalt ion <=> Cobalt-sirohydrochlorin + 2 H+ (R05807, EC 4.99.1.3). Catalysed by sirohydrochlorin cobaltochelatase: LF65_03228.
4) Cobalt-sirohydrochlorin <=> Cobalt-factor III. Cobalt-sirohydrochlorin + S-Adenosyl-L-methionine <=> Cobalt-factor III + S-Adenosyl-L-homocysteine (R05808, EC 2.1.1.151). Catalysed by precorrin-2/cobalt-factor-2 C20-methyltransferase: LF65_03221.
5) Cobalt-factor III <=> Cobalt-precorrin 4. S-Adenosyl-L-methionine + Cobalt-factor III + Reduced acceptor <=> S-Adenosyl-L-homocysteine + Cobalt-precorrin 4 + Acceptor (R11580, EC 2.1.1.272). Catalysed by precorrin-3B C17-methyltransferase / cobalt-factor III methyltransferase: LF65_01389.
6) Cobalt-precorrin 4 <=> Cobalt-precorrin 5A. Cobalt-precorrin 4 + S-Adenosyl-L-methionine <=> Cobalt-precorrin 5A + S-Adenosyl-L-homocysteine (R05810, EC 2.1.1.271). Catalysed by precorrin-4/cobalt-precorrin-4 C11-methyltransferase: cbiF (LF65_03220).
7) Cobalt-precorrin 5A <=> Cobalt-precorrin 5B. Cobalt-precorrin 5A + H2O <=> Cobalt-precorrin 5B + Acetaldehyde (R07772, EC 3.7.1.12). Catalysed by cobalt-precorrin 5A hydrolase: LF65_03219.
8) Cobalt-precorrin 5B <=> Cobalt-precorrin 6. Cobalt-precorrin 5B + S-Adenosyl-L-methionine <=> Cobalt-precorrin 6 + S-Adenosyl-L-homocysteine (R07773, EC 2.1.1.195). Catalysed by cobalt-precorrin-5B (C1)-methyltransferase: LF65_03224.
9) Cobalt-precorrin 6 <=> Cobalt-dihydro-precorrin 6. Cobalt-precorrin 6 + NADH + H+ <=> Cobalt-dihydro-precorrin 6 + NAD+ (R05812, EC 1.3.1.106). Catalysed by precorrin-6A/cobalt-precorrin-6A reductase: LF65_01390.
10) Cobalt-dihydro-precorrin 6 <=> Cobalt-precorrin 7. Cobalt-dihydro-precorrin 6 + S-Adenosyl-L-methionine <=> Cobalt-precorrin 7 + S-Adenosyl-L-homocysteine + CO2 (R07774, EC 2.1.1.196). Catalysed by cobalt-precorrin-6B (C15)-methyltransferase: LF65_03222.
11) Cobalt-precorrin 7 <=> Cobalt-precorrin 8. Cobalt-precorrin 7 + S-Adenosyl-L-methionine <=> Cobalt-precorrin 8 + S-Adenosyl-L-homocysteine (R07775, EC 2.1.1.289). Catalysed by cobalt-precorrin-7 (C5)-methyltransferase: LF65_03223.
12) Cobalt-precorrin 8 <=> Cobyrinate (R05814, EC 5.4.99.60). Catalysed by precorrin-8X/cobalt-precorrin-8 methylmutase: cbiC (LF65_03225).
13) Cobyrinate <=> Cob(II)yrinate a,c diamide. Cobyrinate + 2 L-Glutamine + 2 ATP + 2 H2O <=> Cob(II)yrinate a,c diamide + 2 L-Glutamate + 2 ADP + 2 Orthophosphate (R05815, EC 6.3.5.11). Catalysed by cobyrinic acid a,c-diamide synthase: LF65_03227.

[Valine/isoleucine biosynthesis, pyruvate => valine / 2-oxobutanoate => isoleucine (module M00019, complete in this genome)]
1) Pyruvate <=> (S)-2-Acetolactate. (S)-2-Acetolactate + CO2 <=> 2 Pyruvate (R00226, EC 2.2.1.6). Catalysed by acetolactate synthase I/II/III large subunit: LF65_00256, LF65_01654, LF65_02587, LF65_02750, LF65_02843; acetolactate synthase I/III small subunit: LF65_00251, LF65_02842.
2) (S)-2-Acetolactate <=> 3-Hydroxy-3-methyl-2-oxobutanoic acid (R05071, EC 1.1.1.86). Catalysed by ketol-acid reductoisomerase: LF65_00257.
3) 3-Hydroxy-3-methyl-2-oxobutanoic acid => (R)-2,3-Dihydroxy-3-methylbutanoate. (R)-2,3-Dihydroxy-3-methylbutanoate + NADP+ <=> 3-Hydroxy-3-methyl-2-oxobutanoic acid + NADPH + H+ (R04440, EC 1.1.1.86). Catalysed by ketol-acid reductoisomerase: LF65_00257.
  Alternative to steps 2-3: (S)-2-Acetolactate => (R)-2,3-Dihydroxy-3-methylbutanoate. (R)-2,3-Dihydroxy-3-methylbutanoate + NADP+ <=> (S)-2-Acetolactate + NADPH + H+ (R04439, EC 1.1.1.86). Catalysed by ketol-acid reductoisomerase: LF65_00257.
4) (R)-2,3-Dihydroxy-3-methylbutanoate <=> 3-Methyl-2-oxobutanoic acid. (R)-2,3-Dihydroxy-3-methylbutanoate <=> 3-Methyl-2-oxobutanoic acid + H2O (R04441, EC 4.2.1.9). Catalysed by dihydroxy-acid dehydratase: LF65_01722, LF65_04606.
5) 3-Methyl-2-oxobutanoic acid <=> L-Valine. L-Valine + 2-Oxoglutarate <=> 3-Methyl-2-oxobutanoic acid + L-Glutamate (R01214, EC 2.6.1.42). Catalysed by branched-chain amino acid aminotransferase: LF65_01096, LF65_04837.
6) New starting compound: 2-Oxobutanoate <=> (S)-2-Aceto-2-hydroxybutanoate. Pyruvate + 2-Oxobutanoate <=> (S)-2-Aceto-2-hydroxybutanoate + CO2 (R08648, EC 2.2.1.6). Catalysed by acetolactate synthase I/II/III large subunit: LF65_00256, LF65_01654, LF65_02587, LF65_02750, LF65_02843; acetolactate synthase I/III small subunit: LF65_00251, LF65_02842.
7) (S)-2-Aceto-2-hydroxybutanoate <=> (R)-3-Hydroxy-3-methyl-2-oxopentanoate (R05069, EC 1.1.1.86). Catalysed by ketol-acid reductoisomerase: LF65_00257.
8) (R)-3-Hydroxy-3-methyl-2-oxopentanoate => (R)-2,3-Dihydroxy-3-methylpentanoate. (R)-2,3-Dihydroxy-3-methylpentanoate + NADP+ <=> (R)-3-Hydroxy-3-methyl-2-oxopentanoate + NADPH + H+ (R05068, EC 1.1.1.86). Catalysed by ketol-acid reductoisomerase: LF65_00257.
9) (R)-2,3-Dihydroxy-3-methylpentanoate <=> (S)-3-Methyl-2-oxopentanoic acid. (R)-2,3-Dihydroxy-3-methylpentanoate <=> (S)-3-Methyl-2-oxopentanoic acid + H2O (R05070, EC 4.2.1.9). Catalysed by dihydroxy-acid dehydratase: LF65_01722, LF65_04606.
10) (S)-3-Methyl-2-oxopentanoic acid <=> L-Isoleucine. L-Isoleucine + 2-Oxoglutarate <=> (S)-3-Methyl-2-oxopentanoic acid + L-Glutamate (R02199, EC 2.6.1.42). Catalysed by branched-chain amino acid aminotransferase: LF65_01096, LF65_04837.

[Histidine biosynthesis, PRPP => histidine (module M00026, complete in this genome)]
1) 5-Phospho-alpha-D-ribose 1-diphosphate <=> 1-(5-Phospho-D-ribosyl)-ATP. 1-(5-Phospho-D-ribosyl)-ATP + Diphosphate <=> ATP + 5-Phospho-alpha-D-ribose 1-diphosphate (R01071, EC 2.4.2.17). Catalysed by ATP phosphoribosyltransferase: LF65_01449; ATP phosphoribosyltransferase regulatory subunit: LF65_01448.
2) 1-(5-Phospho-D-ribosyl)-ATP <=> Phosphoribosyl-AMP. 1-(5-Phospho-D-ribosyl)-ATP + H2O <=> Phosphoribosyl-AMP + Diphosphate (R04035, EC 3.6.1.31). Catalysed by phosphoribosyl-ATP pyrophosphohydrolase: LF65_01457.
3) Phosphoribosyl-AMP <=> 5-(5-Phospho-D-ribosylaminoformimino)-1-(5-phosphoribosyl)-imidazole-4-carboxamide. Phosphoribosyl-AMP + H2O <=> 5-(5-Phospho-D-ribosylaminoformimino)-1-(5-phosphoribosyl)-imidazole-4-carboxamide (R04037, EC 3.5.4.19). Catalysed by phosphoribosyl-AMP cyclohydrolase: LF65_01456.
4) 5-(5-Phospho-D-ribosylaminoformimino)-1-(5-phosphoribosyl)-imidazole-4-carboxamide <=> N-(5'-Phospho-D-1'-ribulosylformimino)-5-amino-1-(5''-phospho-D-ribosyl)-4-imidazolecarboxamide (R04640, EC 5.3.1.16). Catalysed by phosphoribosylformimino-5-aminoimidazole carboxamide ribotide isomerase: LF65_01454.
5) N-(5'-Phospho-D-1'-ribulosylformimino)-5-amino-1-(5''-phospho-D-ribosyl)-4-imidazolecarboxamide <=> D-erythro-1-(Imidazol-4-yl)glycerol 3-phosphate. N-(5'-Phospho-D-1'-ribulosylformimino)-5-amino-1-(5''-phospho-D-ribosyl)-4-imidazolecarboxamide + L-Glutamine <=> D-erythro-1-(Imidazol-4-yl)glycerol 3-phosphate + 1-(5'-Phosphoribosyl)-5-amino-4-imidazolecarboxamide + L-Glutamate (R04558, EC 4.3.2.10). Catalysed by imidazole glycerol-phosphate synthase subunit HisF: LF65_01455; imidazole glycerol-phosphate synthase subunit HisH: hisH (LF65_01453).
6) D-erythro-1-(Imidazol-4-yl)glycerol 3-phosphate <=> 3-(Imidazol-4-yl)-2-oxopropyl phosphate. D-erythro-1-(Imidazol-4-yl)glycerol 3-phosphate <=> 3-(Imidazol-4-yl)-2-oxopropyl phosphate + H2O (R03457, EC 4.2.1.19). Catalysed by imidazoleglycerol-phosphate dehydratase: hisB (LF65_01452).
7) 3-(Imidazol-4-yl)-2-oxopropyl phosphate <=> L-Histidinol phosphate. L-Histidinol phosphate + 2-Oxoglutarate <=> 3-(Imidazol-4-yl)-2-oxopropyl phosphate + L-Glutamate (R03243, EC 2.6.1.9). Catalysed by histidinol-phosphate aminotransferase: LF65_01451, LF65_01955.
8) L-Histidinol phosphate <=> L-Histidinol. L-Histidinol phosphate + H2O <=> L-Histidinol + Orthophosphate (R03013, EC 3.1.3.15). Catalysed by histidinol-phosphatase (PHP family): LF65_01027, LF65_02418.
9) L-Histidinol <=> L-Histidinal. L-Histidinol + NAD+ <=> L-Histidinal + NADH + H+ (R03012, EC 1.1.1.23). Catalysed by histidinol dehydrogenase: LF65_01450.
10) L-Histidinal <=> L-Histidine. L-Histidinal + H2O + NAD+ <=> L-Histidine + NADH + H+ (R01163, EC 1.1.1.23). Catalysed by histidinol dehydrogenase: LF65_01450.

[Glycolysis (Embden-Meyerhof pathway), glucose => pyruvate (module M00001, complete in this genome)]
1) alpha-D-Glucose <=> alpha-D-Glucose 6-phosphate. ATP + alpha-D-Glucose <=> ADP + alpha-D-Glucose 6-phosphate (R01786, EC 2.7.1.2). Catalysed by glucokinase: LF65_04294, LF65_05089, LF65_05502.
2) alpha-D-Glucose 6-phosphate <=> D-Fructose 6-phosphate (R13199, EC 5.3.1.9). Catalysed by glucose-6-phosphate isomerase: LF65_00376.
3) D-Fructose 6-phosphate <=> D-Fructose 1,6-bisphosphate. ATP + D-Fructose 6-phosphate <=> ADP + D-Fructose 1,6-bisphosphate (R00756, EC 2.7.1.11). Catalysed by 6-phosphofructokinase 1: LF65_05456; ATP-dependent phosphofructokinase / diphosphate-dependent phosphofructokinase: LF65_00655, LF65_01050.
4) D-Fructose 1,6-bisphosphate <=> Glycerone phosphate + D-Glyceraldehyde 3-phosphate (R01068, EC 4.1.2.13). Catalysed by fructose-bisphosphate aldolase, class I: LF65_03419; fructose-bisphosphate aldolase, class II: LF65_01611, LF65_01619, LF65_02063, LF65_02778, LF65_02779, LF65_05079.
5) Glycerone phosphate <=> D-Glyceraldehyde 3-phosphate. D-Glyceraldehyde 3-phosphate <=> Glycerone phosphate (R01015, EC 5.3.1.1). Catalysed by triosephosphate isomerase (TIM): LF65_00670.
6) D-Glyceraldehyde 3-phosphate <=> 3-Phospho-D-glyceroyl phosphate. D-Glyceraldehyde 3-phosphate + Orthophosphate + NAD+ <=> 3-Phospho-D-glyceroyl phosphate + NADH + H+ (R01061, EC 1.2.1.12). Catalysed by glyceraldehyde 3-phosphate dehydrogenase (phosphorylating): LF65_00668.
7) 3-Phospho-D-glyceroyl phosphate <=> 3-Phospho-D-glycerate. ATP + 3-Phospho-D-glycerate <=> ADP + 3-Phospho-D-glyceroyl phosphate (R01512, EC 2.7.2.3). Catalysed by phosphoglycerate kinase: pgk (LF65_00669).
8) 3-Phospho-D-glycerate <=> 2-Phospho-D-glycerate. 2-Phospho-D-glycerate <=> 3-Phospho-D-glycerate (R01518, EC 5.4.2.11, 5.4.2.12). Catalysed by 2,3-bisphosphoglycerate-dependent phosphoglycerate mutase: gpmA (LF65_01901); 2,3-bisphosphoglycerate-independent phosphoglycerate mutase: LF65_00671.
9) 2-Phospho-D-glycerate <=> Phosphoenolpyruvate. 2-Phospho-D-glycerate <=> Phosphoenolpyruvate + H2O (R00658, EC 4.2.1.11). Catalysed by enolase 1/2/3: eno (LF65_00673).
10) Phosphoenolpyruvate <=> Pyruvate. ATP + Pyruvate <=> ADP + Phosphoenolpyruvate (R00200, EC 2.7.1.40). Catalysed by pyruvate kinase: LF65_00556, LF65_01507, LF65_05455.

[Cobalamin biosynthesis, cobyrinate a,c-diamide => cobalamin (module M00122, complete in this genome)]
1) Cob(II)yrinate a,c diamide <=> Adenosyl cobyrinate a,c diamide. 2 ATP + 2 Cob(II)yrinate a,c diamide + [Reduced NADPH---hemoprotein reductase] <=> 2 Triphosphate + 2 Adenosyl cobyrinate a,c diamide + [Oxidized NADPH---hemoprotein reductase] (R12184, EC 2.5.1.17). Catalysed by cob(I)alamin adenosyltransferase: LF65_01395.
2) Adenosyl cobyrinate a,c diamide <=> Adenosyl cobyrinate hexaamide. Adenosyl cobyrinate a,c diamide + 4 L-Glutamine + 4 ATP + 4 H2O <=> Adenosyl cobyrinate hexaamide + 4 L-Glutamate + 4 Orthophosphate + 4 ADP (R05225, EC 6.3.5.10). Catalysed by adenosylcobyric acid synthase: LF65_01404.
3) Adenosyl cobyrinate hexaamide <=> Adenosyl cobinamide. ATP + Adenosyl cobyrinate hexaamide + (R)-1-Aminopropan-2-ol <=> ADP + Orthophosphate + Adenosyl cobinamide (R07302, EC 6.3.1.10). Catalysed by adenosylcobinamide-phosphate synthase: LF65_01400.
4) Adenosyl cobinamide <=> Adenosyl cobinamide phosphate. Adenosyl cobinamide + ATP <=> Adenosyl cobinamide phosphate + ADP (R05221, EC 2.7.1.156). Catalysed by adenosylcobinamide kinase / adenosylcobinamide-phosphate guanylyltransferase: LF65_01396, LF65_01398. Alternatively: Adenosyl cobinamide + GTP <=> Adenosyl cobinamide phosphate + GDP (R06558, EC 2.7.1.156). Catalysed by adenosylcobinamide kinase / adenosylcobinamide-phosphate guanylyltransferase: LF65_01396, LF65_01398.
  Alternative to steps 3-4: Adenosyl cobyrinate hexaamide <=> Adenosyl cobinamide phosphate. Adenosyl cobyrinate hexaamide + D-1-Aminopropan-2-ol O-phosphate + ATP <=> Adenosyl cobinamide phosphate + ADP + Orthophosphate (R06529, EC 6.3.1.10). Catalysed by adenosylcobinamide-phosphate synthase: LF65_01400.
5) Adenosyl cobinamide phosphate <=> Adenosine-GDP-cobinamide. Adenosyl cobinamide phosphate + GTP <=> Adenosine-GDP-cobinamide + Diphosphate (R05222, EC 2.7.7.62). Catalysed by adenosylcobinamide kinase / adenosylcobinamide-phosphate guanylyltransferase: LF65_01396, LF65_01398.
6) New starting compound: Dimethylbenzimidazole <=> N1-(5-Phospho-alpha-D-ribosyl)-5,6-dimethylbenzimidazole. Nicotinate D-ribonucleotide + Dimethylbenzimidazole <=> Nicotinate + N1-(5-Phospho-alpha-D-ribosyl)-5,6-dimethylbenzimidazole + H+ (R04148, EC 2.4.2.21). Catalysed by nicotinate-nucleotide--dimethylbenzimidazole phosphoribosyltransferase: cobT (LF65_01394).
7) N1-(5-Phospho-alpha-D-ribosyl)-5,6-dimethylbenzimidazole <=> alpha-Ribazole. N1-(5-Phospho-alpha-D-ribosyl)-5,6-dimethylbenzimidazole + H2O <=> alpha-Ribazole + Orthophosphate (R04594, EC 3.1.3.73). Catalysed by alpha-ribazole phosphatase: LF65_01399.
8) Adenosine-GDP-cobinamide + alpha-Ribazole <=> Cobamide coenzyme. Cobamide coenzyme + GMP <=> Adenosine-GDP-cobinamide + alpha-Ribazole (R05223, EC 2.7.8.26). Catalysed by adenosylcobinamide-GDP ribazoletransferase: LF65_01397.

[Riboflavin biosynthesis, plants and bacteria, GTP => riboflavin/FMN/FAD (module M00125, complete in this genome)]
1) GTP <=> 2,5-Diamino-6-(5-phospho-D-ribosylamino)pyrimidin-4(3H)-one. GTP + 4 H2O <=> Formate + 2,5-Diamino-6-(5-phospho-D-ribosylamino)pyrimidin-4(3H)-one + 2 Orthophosphate (R00425, EC 3.5.4.25). Catalysed by 3,4-dihydroxy 2-butanone 4-phosphate synthase / GTP cyclohydrolase II: LF65_01353.
2) 2,5-Diamino-6-(5-phospho-D-ribosylamino)pyrimidin-4(3H)-one <=> 5-Amino-6-(5'-phosphoribosylamino)uracil. 2,5-Diamino-6-(5-phospho-D-ribosylamino)pyrimidin-4(3H)-one + H2O <=> 5-Amino-6-(5'-phosphoribosylamino)uracil + Ammonia (R03459, EC 3.5.4.26). Catalysed by diaminohydroxyphosphoribosylaminopyrimidine deaminase / 5-amino-6-(5-phosphoribosylamino)uracil reductase: LF65_01351.
3) 5-Amino-6-(5'-phosphoribosylamino)uracil <=> 5-Amino-6-(5'-phospho-D-ribitylamino)uracil. 5-Amino-6-(5'-phospho-D-ribitylamino)uracil + NADP+ <=> 5-Amino-6-(5'-phosphoribosylamino)uracil + NADPH + H+ (R03458, EC 1.1.1.193). Catalysed by diaminohydroxyphosphoribosylaminopyrimidine deaminase / 5-amino-6-(5-phosphoribosylamino)uracil reductase: LF65_01351.
4) 5-Amino-6-(5'-phospho-D-ribitylamino)uracil <=> 5-Amino-6-(1-D-ribitylamino)uracil. 5-Amino-6-(5'-phospho-D-ribitylamino)uracil + H2O <=> 5-Amino-6-(1-D-ribitylamino)uracil + Orthophosphate (R07280, EC 3.1.3.104). Catalysed by 5-amino-6-(5-phospho-D-ribitylamino)uracil phosphatase: LF65_03065.
5) New starting compound: D-Ribulose 5-phosphate <=> L-3,4-Dihydroxybutan-2-one 4-phosphate. D-Ribulose 5-phosphate <=> L-3,4-Dihydroxybutan-2-one 4-phosphate + Formate (R07281, EC 4.1.99.12). Catalysed by 3,4-dihydroxy 2-butanone 4-phosphate synthase / GTP cyclohydrolase II: LF65_01353.
6) 5-Amino-6-(1-D-ribitylamino)uracil + L-3,4-Dihydroxybutan-2-one 4-phosphate <=> 6,7-Dimethyl-8-(D-ribityl)lumazine. 5-Amino-6-(1-D-ribitylamino)uracil + L-3,4-Dihydroxybutan-2-one 4-phosphate <=> 6,7-Dimethyl-8-(D-ribityl)lumazine + 2 H2O + Orthophosphate (R04457, EC 2.5.1.78). Catalysed by 6,7-dimethyl-8-ribityllumazine synthase: ribH (LF65_01354).
7) 6,7-Dimethyl-8-(D-ribityl)lumazine <=> Riboflavin. 2 6,7-Dimethyl-8-(D-ribityl)lumazine <=> Riboflavin + 5-Amino-6-(1-D-ribitylamino)uracil (R00066, EC 2.5.1.9). Catalysed by riboflavin synthase: LF65_01352.
8) Riboflavin <=> FMN. ATP + Riboflavin <=> ADP + FMN (R00549, EC 2.7.1.26). Catalysed by riboflavin kinase / FMN adenylyltransferase: LF65_01332.
9) FMN <=> FAD. ATP + FMN <=> Diphosphate + FAD (R00161, EC 2.7.7.2). Catalysed by riboflavin kinase / FMN adenylyltransferase: LF65_01332.

[Methionine biosynthesis, aspartate => homoserine => methionine (module M00017, complete in this genome)]
1) L-Aspartate <=> 4-Phospho-L-aspartate. ATP + L-Aspartate <=> ADP + 4-Phospho-L-aspartate (R00480, EC 2.7.2.4). Catalysed by aspartate kinase: LF65_01337, LF65_04716.
2) 4-Phospho-L-aspartate <=> L-Aspartate 4-semialdehyde. L-Aspartate 4-semialdehyde + Orthophosphate + NADP+ <=> 4-Phospho-L-aspartate + NADPH + H+ (R02291, EC 1.2.1.11). Catalysed by aspartate-semialdehyde dehydrogenase: LF65_00589, LF65_01940.
3) L-Aspartate 4-semialdehyde <=> L-Homoserine. L-Homoserine + NAD+ <=> L-Aspartate 4-semialdehyde + NADH + H+ (R01773, EC 1.1.1.3). Catalysed by homoserine dehydrogenase: LF65_01765. Alternatively: L-Homoserine + NADP+ <=> L-Aspartate 4-semialdehyde + NADPH + H+ (R01775, EC 1.1.1.3). Catalysed by homoserine dehydrogenase: LF65_01765.
4) L-Homoserine <=> O-Succinyl-L-homoserine. Succinyl-CoA + L-Homoserine <=> CoA + O-Succinyl-L-homoserine (R01777, EC 2.3.1.46). Catalysed by homoserine O-succinyltransferase/O-acetyltransferase: LF65_01411.
5) O-Succinyl-L-homoserine <=> L-Cystathionine. O-Succinyl-L-homoserine + L-Cysteine <=> L-Cystathionine + Succinate (R03260, EC 2.5.1.48). Catalysed by cystathionine gamma-synthase: LF65_00279.
6) From the product of step 3: L-Homoserine <=> O-Phospho-L-homoserine. ATP + L-Homoserine <=> ADP + O-Phospho-L-homoserine (R01771, EC 2.7.1.39). Catalysed by homoserine kinase: LF65_01426.
7) O-Phospho-L-homoserine <=> L-Cystathionine. Reaction R13363. No gene is listed for this step.
8) L-Cystathionine <=> L-Homocysteine. L-Cystathionine + H2O <=> L-Homocysteine + Ammonia + Pyruvate (R01286, EC 4.4.1.13). Catalysed by cysteine-S-conjugate beta-lyase: LF65_00280, LF65_00700; cysteine-S-conjugate beta-lyase: LF65_01923, LF65_03310, LF65_03982.
9) L-Homocysteine <=> L-Methionine. 5-Methyltetrahydrofolate + L-Homocysteine <=> Tetrahydrofolate + L-Methionine (R00946, EC 2.1.1.13). Catalysed by 5-methyltetrahydrofolate--homocysteine methyltransferase: LF65_01495, metH (LF65_06390); methionine synthase / methylenetetrahydrofolate reductase (NADH): LF65_01988.

[C5 isoprenoid biosynthesis, non-mevalonate pathway (module M00096, complete in this genome)]
1) D-Glyceraldehyde 3-phosphate + Pyruvate <=> 1-Deoxy-D-xylulose 5-phosphate. Pyruvate + D-Glyceraldehyde 3-phosphate <=> 1-Deoxy-D-xylulose 5-phosphate + CO2 (R05636, EC 2.2.1.7). Catalysed by 1-deoxy-D-xylulose-5-phosphate synthase: LF65_01845.
2) 1-Deoxy-D-xylulose 5-phosphate <=> 2-C-Methyl-D-erythritol 4-phosphate. 2-C-Methyl-D-erythritol 4-phosphate + NADP+ <=> 1-Deoxy-D-xylulose 5-phosphate + NADPH + H+ (R05688, EC 1.1.1.267). Catalysed by 1-deoxy-D-xylulose-5-phosphate reductoisomerase: LF65_01321.
3) 2-C-Methyl-D-erythritol 4-phosphate <=> 4-(Cytidine 5'-diphospho)-2-C-methyl-D-erythritol. 2-C-Methyl-D-erythritol 4-phosphate + CTP <=> 4-(Cytidine 5'-diphospho)-2-C-methyl-D-erythritol + Diphosphate (R05633, EC 2.7.7.60). Catalysed by 2-C-methyl-D-erythritol 4-phosphate cytidylyltransferase: LF65_00163.
4) 4-(Cytidine 5'-diphospho)-2-C-methyl-D-erythritol <=> 2-Phospho-4-(cytidine 5'-diphospho)-2-C-methyl-D-erythritol. 4-(Cytidine 5'-diphospho)-2-C-methyl-D-erythritol + ATP <=> 2-Phospho-4-(cytidine 5'-diphospho)-2-C-methyl-D-erythritol + ADP (R05634, EC 2.7.1.148). Catalysed by 4-diphosphocytidyl-2-C-methyl-D-erythritol kinase: LF65_00452.
5) 2-Phospho-4-(cytidine 5'-diphospho)-2-C-methyl-D-erythritol <=> 2-C-Methyl-D-erythritol 2,4-cyclodiphosphate. 2-Phospho-4-(cytidine 5'-diphospho)-2-C-methyl-D-erythritol <=> 2-C-Methyl-D-erythritol 2,4-cyclodiphosphate + CMP (R05637, EC 4.6.1.12). Catalysed by 2-C-methyl-D-erythritol 2,4-cyclodiphosphate synthase: LF65_00319.
6) 2-C-Methyl-D-erythritol 2,4-cyclodiphosphate <=> 1-Hydroxy-2-methyl-2-butenyl 4-diphosphate. 2-C-Methyl-D-erythritol 2,4-cyclodiphosphate + 2 Reduced ferredoxin <=> 1-Hydroxy-2-methyl-2-butenyl 4-diphosphate + H2O + 2 Oxidized ferredoxin (R08689, EC 1.17.7.1). Catalysed by (E)-4-hydroxy-3-methylbut-2-enyl-diphosphate synthase: LF65_01323. Alternatively: 1-Hydroxy-2-methyl-2-butenyl 4-diphosphate + H2O + Oxidized flavodoxin <=> 2-C-Methyl-D-erythritol 2,4-cyclodiphosphate + Reduced flavodoxin (R10859, EC 1.17.7.3). Catalysed by (E)-4-hydroxy-3-methylbut-2-enyl-diphosphate synthase: LF65_01323.
7) 1-Hydroxy-2-methyl-2-butenyl 4-diphosphate <=> Isopentenyl diphosphate. 1-Hydroxy-2-methyl-2-butenyl 4-diphosphate + 2 Reduced ferredoxin + 2 H+ <=> Isopentenyl diphosphate + 2 Oxidized ferredoxin + H2O (R05884, EC 1.17.7.4). Catalysed by 4-hydroxy-3-methylbut-2-en-1-yl diphosphate reductase: LF65_02978.
8) Isopentenyl diphosphate <=> Dimethylallyl diphosphate (R01123, EC 5.3.3.2). Catalysed by isopentenyl-diphosphate Delta-isomerase: LF65_03473.

[Deoxyribonucleotide biosynthesis, ADP/GDP/CDP/UDP => dATP/dGTP/dCTP/dUTP (module M00053, complete in this genome)]
1) ADP <=> dADP. dADP + Thioredoxin disulfide + H2O <=> Thioredoxin + ADP (R02017, EC 1.17.4.1). Catalysed by ribonucleoside-diphosphate reductase alpha chain: LF65_00232; ribonucleoside-diphosphate reductase beta chain: LF65_00233.
2) dADP <=> dATP. ATP + dADP <=> ADP + dATP (R01137, EC 2.7.4.6). Catalysed by nucleoside-diphosphate kinase: LF65_04751.
3) New starting compound: GDP <=> dGDP. dGDP + Thioredoxin disulfide + H2O <=> GDP + Thioredoxin (R02019, EC 1.17.4.1). Catalysed by ribonucleoside-diphosphate reductase alpha chain: LF65_00232; ribonucleoside-diphosphate reductase beta chain: LF65_00233.
4) dGDP <=> dGTP. ATP + dGDP <=> ADP + dGTP (R01857, EC 2.7.4.6). Catalysed by nucleoside-diphosphate kinase: LF65_04751.
